AGORA2 Salmonella enterica subsp enterica serovar Agona str 51 E 09: Pyrimidine synthesis
Organism: Salmonella enterica subsp enterica serovar Agona str 51 E 09
23 reactions and 21 genes.

- 2 ATP + L-glutamine + H2O + Bicarbonate → 2 ADP + Carbamoyl phosphate + L-glutamate + 2 H+ + phosphate in the cytosol. Carbamoyl-Phosphate Synthase (Glutamine-Hydrolysing) (EC 6.3.5.5), encoded by 1265628.3.198_4.peg or 1265628.3.199_1.peg.
- L-aspartate + Carbamoyl phosphate → N-Carbamoyl-L-aspartate + H+ + phosphate in the cytosol. aspartate carbamoyltransferase (EC 2.1.3.2), encoded by 1265628.3.3393_5.peg.
- (S)-dihydroorotate + H2O ⇌ N-Carbamoyl-L-aspartate + H+ in the cytosol. Dihydroorotase (EC 3.5.2.3), encoded by 1265628.3.2092_6.peg.
- ATP + L-glutamine + H2O + UTP → ADP + CTP + L-glutamate + 2 H+ + phosphate in the cytosol. CTP Synthase (Glutamine) (EC 6.3.4.2), encoded by 1265628.3.2366_19.peg.
- (S)-dihydroorotate + Ubiquinone-8 → Orotate + Ubiquinol-8 in the cytosol. dihydoorotic acid dehydrogenase (quinone8) (EC 1.3.5.2), encoded by 1265628.3.1853_12.peg.
- Orotate + 5-Phospho-alpha-D-ribose 1-diphosphate → Orotidine 5-phosphate + Diphosphate in the cytosol. Orotidine-5-phosphate pyrophosphate phosphoribosyltransferase (EC 2.4.2.10), encoded by 1265628.3.1220_13.peg.
- H+ + Orotidine 5-phosphate → CO2 + UMP in the cytosol. Orotidine-5-Phosphate Decarboxylase (EC 4.1.1.23), encoded by 1265628.3.1756_14.peg.
- (S)-dihydroorotate + Menaquinone 8 → Menaquinol 8 + Orotate in the cytosol. dihydroorotic acid (menaquinone-8) (EC 1.3.5.2), encoded by 1265628.3.1853_12.peg.
- ATP + Uridine → ADP + H+ + UMP in the cytosol. Uridine Kinase (ATP:Uridine) (EC 2.7.1.213, 2.7.1.48), encoded by SA51_RS20030 or WP_000132082.1 or (SA51_RS17860 or WP_000806795.1).
- Cytidine + dCTP → CMP + dCDP + H+ in the cytosol. cytidine kinase (dCTP:Cytidine) (EC 2.7.1.48), encoded by SA51_RS20030 or (WP_000806795.1 or SA51_RS17860).
- Cytidine + dUTP → CMP + dUDP + H+ in the cytosol. cytidine kinase (dUTP:Cytidine) (EC 2.7.1.48), encoded by SA51_RS20030 or (SA51_RS17860 or WP_000806795.1).
- Cytidine + dATP → CMP + dADP + H+ in the cytosol. cytidine kinase (dATP:Cytidine) (EC 2.7.1.48), encoded by SA51_RS20030 or (WP_000806795.1 or SA51_RS17860).
- Cytidine + dGTP → CMP + dGDP + H+ in the cytosol. cytidine kinase (dGTP:Cytidine) (EC 2.7.1.48), encoded by SA51_RS20030 or (SA51_RS17860 or WP_000806795.1).
- Cytidine + dTTP → CMP + dTDP + H+ in the cytosol. cytidine kinase (dTTP:Cytidine) (EC 2.7.1.48), encoded by SA51_RS20030 or (SA51_RS17860 or WP_000806795.1).
- GTP + Uridine → GDP + H+ + UMP in the cytosol. uridine kinase (GTP:Uridine) (EC 2.7.1.48), encoded by SA51_RS20030 or WP_000132082.1 or (WP_000806795.1 or SA51_RS17860).
- ITP(3-) + Uridine → H+ + IDP(3-) + UMP in the cytosol. uridine kinase (ITP:Uridine) (EC 2.7.1.48), encoded by SA51_RS20030 or WP_000132082.1 or (WP_000806795.1 or SA51_RS17860).
- Uridine + UTP → H+ + UDP + UMP in the cytosol. uridine kinase (UTP:Uridine) (EC 2.7.1.48), encoded by SA51_RS20030 or (WP_000806795.1 or SA51_RS17860).
- dCTP + Uridine → dCDP + H+ + UMP in the cytosol. uridine kinase (dCTP:Uridine) (EC 2.7.1.48), encoded by SA51_RS20030 or (SA51_RS17860 or WP_000806795.1).
- dUTP + Uridine → dUDP + H+ + UMP in the cytosol. uridine kinase (dUTP:Uridine) (EC 2.7.1.48), encoded by SA51_RS20030 or (WP_000806795.1 or SA51_RS17860).
- dATP + Uridine → dADP + H+ + UMP in the cytosol. uridine kinase (dATP:Uridine) (EC 2.7.1.48), encoded by SA51_RS20030 or (SA51_RS17860 or WP_000806795.1).
- dGTP + Uridine → dGDP + H+ + UMP in the cytosol. uridine kinase (dGTP:Uridine) (EC 2.7.1.48), encoded by SA51_RS20030 or (SA51_RS17860 or WP_000806795.1).
- dTTP + Uridine → dTDP + H+ + UMP in the cytosol. uridine kinase (dTTP:Uridine) (EC 2.7.1.48), encoded by SA51_RS20030 or (SA51_RS17860 or WP_000806795.1).
- alpha-D-Ribose 5-phosphate + uracil ⇌ H2O + Pseudouridine 5-phosphate in the cytosol. yUMP synthetase (EC 4.2.1.70), encoded by (SA51_RS17045 and SA51_RS09190) or (SA51_RS26810 and SA51_RS16360 and SA51_RS15035 and SA51_RS19545 and (WP_000079130.1 or SA51_RS13630) and SA51_RS16110).